Lysine degradation in Pseudomonas aeruginosa UCBPP-PA14
Subsystem of created_PA14 (Linelili/Creation_Pipeline), a genome-scale metabolic model of Pseudomonas aeruginosa UCBPP-PA14. It holds 5 reactions and 1 gene.

1. lysine decarboxylase (rxn00322), EC 4.1.1.18
   L-Lysine + H+ → CO2 + Cadaverine  (cytosol)
   Genes: PA14_41020
   KEGG R00462

2. Diamine oxidase (rxn13825)
   O2 + Cadaverine → NH3 + H2O2 + H+ + Piperideine  (cytosol)
   Note: *ASB 03/27/14 - tentative subsystem assignment

3. delta-aminovalerate aminotransferase (rxn13789), EC 2.6.1.48
   2-Oxoglutarate + delta-aminovalerate ⇌ L-Glutamate + 2 H+ + 5-Oxopentanoate  (cytosol)

4. glutarate-semialdehyde dehydrogenase (rxn01729), EC 1.2.1.20
   H2O + NAD + 5-Oxopentanoate → NADH + 2 H+ + Glutarate  (cytosol)
   KEGG R02401

5. glutaryl-coa synthetase (rxn01730), EC 6.2.1.6
   ATP + CoA + Glutarate ⇌ ADP + Phosphate + Glutaryl-CoA  (cytosol)
   KEGG R02402